Acarbose and validamycin biosynthesis - Streptococcus dysgalactiae subsp. equisimilis 167
KEGG pathway sdq00525
Organism: Streptococcus dysgalactiae subsp. equisimilis 167 (Prokaryotes > Bacteria > Bacilli > Streptococcus)
Genes are placed on KEGG's reference pathway by orthology. The organism may not use every step.
Class: Metabolism > Biosynthesis of other secondary metabolites

## Reactions
* D-Glucose 1-phosphate => dTDP-glucose. dTTP + D-Glucose 1-phosphate <=> Diphosphate + dTDP-glucose (R02328, EC 2.7.7.24). Catalysed by glucose-1-phosphate thymidylyltransferase: cpsFO (SDSE167_1396).
* dTDP-glucose => dTDP-4-oxo-6-deoxy-D-glucose. dTDP-glucose <=> dTDP-4-oxo-6-deoxy-D-glucose + H2O (R06513, EC 4.2.1.46). Catalysed by dTDP-glucose 4,6-dehydratase: cpsFQ (SDSE167_1393).
